# Fatty acid metabolism - Edwardsiella tarda
KEGG pathway etd01212
Organism: Edwardsiella tarda (Prokaryotes > Bacteria > Enterobacteria > Edwardsiella)
The steps and any description are KEGG's general ones. This genome's genes are matched to them by orthology.
Class: Pathway map

[Fatty acid biosynthesis, elongation (module M00083, complete in this genome)]
Step 1: Acetyl-[acyl-carrier protein] + Malonyl-[acyl-carrier protein] => Acetoacetyl-[acp]. Acetyl-[acyl-carrier protein] + Malonyl-[acyl-carrier protein] <=> Acetoacetyl-[acp] + CO2 + Acyl-carrier protein (R04355, EC 2.3.1.179, 2.3.1.41). Catalysed by 3-oxoacyl-[acyl-carrier-protein] synthase I: ETAF_0773, ETAF_2191; 3-oxoacyl-[acyl-carrier-protein] synthase II: ETAF_0770, ETAF_1896.
Step 2: Acetoacetyl-[acp] => (3R)-3-Hydroxybutanoyl-[acyl-carrier protein]. (3R)-3-Hydroxybutanoyl-[acyl-carrier protein] + NADP+ <=> Acetoacetyl-[acp] + NADPH + H+ (R04533, EC 1.1.1.100). Catalysed by 3-oxoacyl-[acyl-carrier protein] reductase: ETAF_0771, ETAF_1898, ETAF_2177.
Step 3: (3R)-3-Hydroxybutanoyl-[acyl-carrier protein] => But-2-enoyl-[acyl-carrier protein]. (3R)-3-Hydroxybutanoyl-[acyl-carrier protein] <=> But-2-enoyl-[acyl-carrier protein] + H2O (R04428, EC 4.2.1.59). Catalysed by 3-hydroxyacyl-[acyl-carrier protein] dehydratase / trans-2-decenoyl-[acyl-carrier protein] isomerase: ETAF_1180; 3-hydroxyacyl-[acyl-carrier-protein] dehydratase: ETAF_0690.
Step 4: But-2-enoyl-[acyl-carrier protein] => Butyryl-[acp]. Butyryl-[acp] + NAD+ <=> But-2-enoyl-[acyl-carrier protein] + NADH + H+ (R04429, EC 1.3.1.9). Catalysed by enoyl-[acyl-carrier protein] reductase / trans-2-enoyl-CoA reductase (NAD+): ETAF_1690.
Step 5: Butyryl-[acp] + Malonyl-[acyl-carrier protein] => 3-Oxohexanoyl-[acp]. Butyryl-[acp] + Malonyl-[acyl-carrier protein] <=> 3-Oxohexanoyl-[acp] + CO2 + Acyl-carrier protein (R04952, EC 2.3.1.179, 2.3.1.41). Catalysed by 3-oxoacyl-[acyl-carrier-protein] synthase I: ETAF_0773, ETAF_2191; 3-oxoacyl-[acyl-carrier-protein] synthase II: ETAF_0770, ETAF_1896.
Step 6: 3-Oxohexanoyl-[acp] => (3R)-3-Hydroxyhexanoyl-[acyl-carrier protein]. (3R)-3-Hydroxyhexanoyl-[acyl-carrier protein] + NADP+ <=> 3-Oxohexanoyl-[acp] + NADPH + H+ (R04953, EC 1.1.1.100). Catalysed by 3-oxoacyl-[acyl-carrier protein] reductase: ETAF_0771, ETAF_1898, ETAF_2177.
Step 7: (3R)-3-Hydroxyhexanoyl-[acyl-carrier protein] => trans-Hex-2-enoyl-[acp]. (3R)-3-Hydroxyhexanoyl-[acyl-carrier protein] <=> trans-Hex-2-enoyl-[acp] + H2O (R04954, EC 4.2.1.59). Catalysed by 3-hydroxyacyl-[acyl-carrier protein] dehydratase / trans-2-decenoyl-[acyl-carrier protein] isomerase: ETAF_1180; 3-hydroxyacyl-[acyl-carrier-protein] dehydratase: ETAF_0690.
Step 8: trans-Hex-2-enoyl-[acp] => Hexanoyl-[acp]. Hexanoyl-[acp] + NAD+ <=> trans-Hex-2-enoyl-[acp] + NADH + H+ (R04955, EC 1.3.1.9). Catalysed by enoyl-[acyl-carrier protein] reductase / trans-2-enoyl-CoA reductase (NAD+): ETAF_1690.
Step 9: Hexanoyl-[acp] + Malonyl-[acyl-carrier protein] => 3-Oxooctanoyl-[acp]. Hexanoyl-[acp] + Malonyl-[acyl-carrier protein] <=> 3-Oxooctanoyl-[acp] + CO2 + Acyl-carrier protein (R04957, EC 2.3.1.179, 2.3.1.41). Catalysed by 3-oxoacyl-[acyl-carrier-protein] synthase I: ETAF_0773, ETAF_2191; 3-oxoacyl-[acyl-carrier-protein] synthase II: ETAF_0770, ETAF_1896.
Step 10: 3-Oxooctanoyl-[acp] => (3R)-3-Hydroxyoctanoyl-[acyl-carrier protein]. (3R)-3-Hydroxyoctanoyl-[acyl-carrier protein] + NADP+ <=> 3-Oxooctanoyl-[acp] + NADPH + H+ (R04536, EC 1.1.1.100). Catalysed by 3-oxoacyl-[acyl-carrier protein] reductase: ETAF_0771, ETAF_1898, ETAF_2177.
Step 11: (3R)-3-Hydroxyoctanoyl-[acyl-carrier protein] => trans-Oct-2-enoyl-[acp]. (3R)-3-Hydroxyoctanoyl-[acyl-carrier protein] <=> trans-Oct-2-enoyl-[acp] + H2O (R04537, EC 4.2.1.59). Catalysed by 3-hydroxyacyl-[acyl-carrier protein] dehydratase / trans-2-decenoyl-[acyl-carrier protein] isomerase: ETAF_1180; 3-hydroxyacyl-[acyl-carrier-protein] dehydratase: ETAF_0690.
Step 12: trans-Oct-2-enoyl-[acp] => Octanoyl-[acp]. Octanoyl-[acp] + NAD+ <=> trans-Oct-2-enoyl-[acp] + NADH + H+ (R04958, EC 1.3.1.9). Catalysed by enoyl-[acyl-carrier protein] reductase / trans-2-enoyl-CoA reductase (NAD+): ETAF_1690.
Step 13: Octanoyl-[acp] + Malonyl-[acyl-carrier protein] => 3-Oxodecanoyl-[acp]. Octanoyl-[acp] + Malonyl-[acyl-carrier protein] <=> 3-Oxodecanoyl-[acp] + CO2 + Acyl-carrier protein (R04960, EC 2.3.1.179, 2.3.1.41). Catalysed by 3-oxoacyl-[acyl-carrier-protein] synthase I: ETAF_0773, ETAF_2191; 3-oxoacyl-[acyl-carrier-protein] synthase II: ETAF_0770, ETAF_1896.
Step 14: 3-Oxodecanoyl-[acp] => (3R)-3-Hydroxydecanoyl-[acyl-carrier protein]. (3R)-3-Hydroxydecanoyl-[acyl-carrier protein] + NADP+ <=> 3-Oxodecanoyl-[acp] + NADPH (R04534, EC 1.1.1.100). Catalysed by 3-oxoacyl-[acyl-carrier protein] reductase: ETAF_0771, ETAF_1898, ETAF_2177.
Step 15: (3R)-3-Hydroxydecanoyl-[acyl-carrier protein] => trans-Dec-2-enoyl-[acp]. (3R)-3-Hydroxydecanoyl-[acyl-carrier protein] <=> trans-Dec-2-enoyl-[acp] + H2O (R04535, EC 4.2.1.59). Catalysed by 3-hydroxyacyl-[acyl-carrier protein] dehydratase / trans-2-decenoyl-[acyl-carrier protein] isomerase: ETAF_1180; 3-hydroxyacyl-[acyl-carrier-protein] dehydratase: ETAF_0690.
Step 16: trans-Dec-2-enoyl-[acp] => Decanoyl-[acp]. Decanoyl-[acp] + NAD+ <=> trans-Dec-2-enoyl-[acp] + NADH + H+ (R04961, EC 1.3.1.9). Catalysed by enoyl-[acyl-carrier protein] reductase / trans-2-enoyl-CoA reductase (NAD+): ETAF_1690.
Step 17: Decanoyl-[acp] + Malonyl-[acyl-carrier protein] => 3-Oxododecanoyl-[acp]. Decanoyl-[acp] + Malonyl-[acyl-carrier protein] <=> 3-Oxododecanoyl-[acp] + CO2 + Acyl-carrier protein (R04963, EC 2.3.1.179, 2.3.1.41). Catalysed by 3-oxoacyl-[acyl-carrier-protein] synthase I: ETAF_0773, ETAF_2191; 3-oxoacyl-[acyl-carrier-protein] synthase II: ETAF_0770, ETAF_1896.
Step 18: 3-Oxododecanoyl-[acp] => (3R)-3-Hydroxydodecanoyl-[acyl-carrier protein]. (3R)-3-Hydroxydodecanoyl-[acyl-carrier protein] + NADP+ <=> 3-Oxododecanoyl-[acp] + NADPH + H+ (R04964, EC 1.1.1.100). Catalysed by 3-oxoacyl-[acyl-carrier protein] reductase: ETAF_0771, ETAF_1898, ETAF_2177.
Step 19: (3R)-3-Hydroxydodecanoyl-[acyl-carrier protein] => trans-Dodec-2-enoyl-[acp]. (3R)-3-Hydroxydodecanoyl-[acyl-carrier protein] <=> trans-Dodec-2-enoyl-[acp] + H2O (R04965, EC 4.2.1.59). Catalysed by 3-hydroxyacyl-[acyl-carrier protein] dehydratase / trans-2-decenoyl-[acyl-carrier protein] isomerase: ETAF_1180; 3-hydroxyacyl-[acyl-carrier-protein] dehydratase: ETAF_0690.
Step 20: trans-Dodec-2-enoyl-[acp] => Dodecanoyl-[acyl-carrier protein]. Dodecanoyl-[acyl-carrier protein] + NAD+ <=> trans-Dodec-2-enoyl-[acp] + NADH + H+ (R04724, EC 1.3.1.9). Catalysed by enoyl-[acyl-carrier protein] reductase / trans-2-enoyl-CoA reductase (NAD+): ETAF_1690.
Step 21: Dodecanoyl-[acyl-carrier protein] + Malonyl-[acyl-carrier protein] => 3-Oxotetradecanoyl-[acp]. Dodecanoyl-[acyl-carrier protein] + Malonyl-[acyl-carrier protein] <=> 3-Oxotetradecanoyl-[acp] + CO2 + Acyl-carrier protein (R04726, EC 2.3.1.179, 2.3.1.41). Catalysed by 3-oxoacyl-[acyl-carrier-protein] synthase I: ETAF_0773, ETAF_2191; 3-oxoacyl-[acyl-carrier-protein] synthase II: ETAF_0770, ETAF_1896.
Step 22: 3-Oxotetradecanoyl-[acp] => (3R)-3-Hydroxytetradecanoyl-[acyl-carrier protein]. (3R)-3-Hydroxytetradecanoyl-[acyl-carrier protein] + NADP+ <=> 3-Oxotetradecanoyl-[acp] + NADPH + H+ (R04566, EC 1.1.1.100). Catalysed by 3-oxoacyl-[acyl-carrier protein] reductase: ETAF_0771, ETAF_1898, ETAF_2177.
Step 23: (3R)-3-Hydroxytetradecanoyl-[acyl-carrier protein] => trans-Tetradec-2-enoyl-[acp]. (3R)-3-Hydroxytetradecanoyl-[acyl-carrier protein] <=> trans-Tetradec-2-enoyl-[acp] + H2O (R04568, EC 4.2.1.59). Catalysed by 3-hydroxyacyl-[acyl-carrier protein] dehydratase / trans-2-decenoyl-[acyl-carrier protein] isomerase: ETAF_1180; 3-hydroxyacyl-[acyl-carrier-protein] dehydratase: ETAF_0690.
Step 24: trans-Tetradec-2-enoyl-[acp] => Tetradecanoyl-[acp]. Tetradecanoyl-[acp] + NAD+ <=> trans-Tetradec-2-enoyl-[acp] + NADH + H+ (R04966, EC 1.3.1.9). Catalysed by enoyl-[acyl-carrier protein] reductase / trans-2-enoyl-CoA reductase (NAD+): ETAF_1690.
Step 25: Tetradecanoyl-[acp] + Malonyl-[acyl-carrier protein] => 3-Oxohexadecanoyl-[acp]. Tetradecanoyl-[acp] + Malonyl-[acyl-carrier protein] <=> 3-Oxohexadecanoyl-[acp] + CO2 + Acyl-carrier protein (R04968, EC 2.3.1.179, 2.3.1.41). Catalysed by 3-oxoacyl-[acyl-carrier-protein] synthase I: ETAF_0773, ETAF_2191; 3-oxoacyl-[acyl-carrier-protein] synthase II: ETAF_0770, ETAF_1896.
Step 26: 3-Oxohexadecanoyl-[acp] => (3R)-3-Hydroxypalmitoyl-[acyl-carrier protein]. (3R)-3-Hydroxypalmitoyl-[acyl-carrier protein] + NADP+ <=> 3-Oxohexadecanoyl-[acp] + NADPH + H+ (R04543, EC 1.1.1.100). Catalysed by 3-oxoacyl-[acyl-carrier protein] reductase: ETAF_0771, ETAF_1898, ETAF_2177.
Step 27: (3R)-3-Hydroxypalmitoyl-[acyl-carrier protein] => trans-Hexadec-2-enoyl-[acp]. (3R)-3-Hydroxypalmitoyl-[acyl-carrier protein] <=> trans-Hexadec-2-enoyl-[acp] + H2O (R04544, EC 4.2.1.59). Catalysed by 3-hydroxyacyl-[acyl-carrier protein] dehydratase / trans-2-decenoyl-[acyl-carrier protein] isomerase: ETAF_1180; 3-hydroxyacyl-[acyl-carrier-protein] dehydratase: ETAF_0690.
Step 28: trans-Hexadec-2-enoyl-[acp] => Hexadecanoyl-[acp]. Hexadecanoyl-[acp] + NAD+ <=> trans-Hexadec-2-enoyl-[acp] + NADH + H+ (R04969, EC 1.3.1.9). Catalysed by enoyl-[acyl-carrier protein] reductase / trans-2-enoyl-CoA reductase (NAD+): ETAF_1690.

[Fatty acid biosynthesis, initiation (module M00082, complete in this genome)]
Step 1: Acetyl-CoA => Malonyl-CoA. ATP + Acetyl-CoA + HCO3- <=> ADP + Orthophosphate + Malonyl-CoA (R00742, EC 6.4.1.2). Catalysed by acetyl-CoA carboxylase, biotin carboxylase subunit: ETAF_2840; acetyl-CoA carboxylase carboxyl transferase subunit alpha: ETAF_0695; acetyl-CoA carboxylase carboxyl transferase subunit beta: ETAF_2183; acetyl-CoA carboxylase biotin carboxyl carrier protein: ETAF_2839.
Step 2: Malonyl-CoA => Malonyl-[acyl-carrier protein]. Malonyl-CoA + Acyl-carrier protein <=> CoA + Malonyl-[acyl-carrier protein] (R01626, EC 2.3.1.39). Catalysed by [acyl-carrier-protein] S-malonyltransferase: ETAF_1899.
Step 3: From the substrate of step 1: Acetyl-CoA => Acetyl-[acyl-carrier protein]. Reaction R01624. No gene is listed for this step.
Step 4: Acetyl-[acyl-carrier protein] + Malonyl-[acyl-carrier protein] => Acetoacetyl-[acp]. Reaction R04355 (ETAF_0773, ETAF_2191, ETAF_0770, ETAF_1896), as in step 1 of module M00083.
  Alternative to steps 3-4: Acetyl-CoA + Malonyl-[acyl-carrier protein] => Acetoacetyl-[acp]. Acetyl-CoA + Malonyl-[acyl-carrier protein] <=> Acetoacetyl-[acp] + CoA + CO2 (R10707, EC 2.3.1.180). Catalysed by 3-oxoacyl-[acyl-carrier-protein] synthase III: ETAF_1900.

[Further reactions]
  3-Oxohexanoyl-CoA <=> Butanoyl-CoA + Acetyl-CoA. Acetyl-CoA + Butanoyl-CoA <=> CoA + 3-Oxohexanoyl-CoA (R01177, EC 2.3.1.9). Catalysed by acetyl-CoA C-acetyltransferase: ETAF_1823, ETAF_1918.
  Acetoacetyl-CoA <=> Acetyl-CoA. 2 Acetyl-CoA <=> CoA + Acetoacetyl-CoA (R00238, EC 2.3.1.9). Catalysed by acetyl-CoA C-acetyltransferase: ETAF_1823, ETAF_1918.
  Hexadecanoic acid => Palmitoyl-CoA. ATP + Hexadecanoic acid + CoA <=> AMP + Palmitoyl-CoA + Diphosphate (R01280, EC 6.2.1.3). Catalysed by long-chain-fatty-acid---CoA ligase: ETAF_0569, ETAF_1354.
  Hexadecanoyl-[acp] => 3-Oxostearoyl-[acp]. Hexadecanoyl-[acp] + Malonyl-[acyl-carrier protein] <=> 3-Oxostearoyl-[acp] + Acyl-carrier protein + CO2 (R07762, EC 2.3.1.179, 2.3.1.41). Catalysed by 3-oxoacyl-[acyl-carrier-protein] synthase I: ETAF_0773, ETAF_2191; 3-oxoacyl-[acyl-carrier-protein] synthase II: ETAF_0770, ETAF_1896.
  3-Oxostearoyl-[acp] => (3R)-3-Hydroxyoctadecanoyl-[acyl-carrier protein]. 3-Oxostearoyl-[acp] + NADPH + H+ <=> (3R)-3-Hydroxyoctadecanoyl-[acyl-carrier protein] + NADP+ (R07763, EC 1.1.1.100). Catalysed by 3-oxoacyl-[acyl-carrier protein] reductase: ETAF_0771, ETAF_1898, ETAF_2177.
  (3R)-3-Hydroxyoctadecanoyl-[acyl-carrier protein] => (2E)-Octadecenoyl-[acp]. (3R)-3-Hydroxyoctadecanoyl-[acyl-carrier protein] <=> (2E)-Octadecenoyl-[acp] + H2O (R07764, EC 2.3.1.-, 4.2.1.-). Catalysed by 3-hydroxyacyl-[acyl-carrier-protein] dehydratase: ETAF_0690.

[Modules complete in this genome]
  beta-Oxidation, acyl-CoA synthesis (M00086)
  Fatty acid biosynthesis, initiation (M00082)
  Fatty acid biosynthesis, elongation (M00083)
